One subsystem of Path2Models BMID000000141275, a genome-scale metabolic model of Mycoplasma penetrans (strain HF-2): 5 reactions and 7 genes.
The model assigns no subsystems; reactions are grouped by the KEGG pathway of their KEGG reaction, so a group may be only a fragment of its pathway. Arrows are two-way because the pipeline did not curate directions.

- H(+) + NADH(2-) + acetyl-CoA(4-) <=> CoA + oxirane + NAD(+) in the intracellular. R05351 (EC 1.1.1.-), encoded by MYPE6210 or MYPE6900. KEGG R05351.
- 2 H(+) + NADH(2-) + chloroacetate <=> chloroacetaldehyde + H2O + NAD(+) in the intracellular. Chloroacetaldehyde:NAD+ oxidoreductase (EC 1.2.1.-, 1.2.1.3), encoded by MYPE3920. KEGG R05286.
- H2O + trans-3-Chloroallyl aldehyde <=> 2 H(+) + 3-chloroacrylate in the intracellular. R05237 (EC 1.2.1.3), encoded by MYPE3920. KEGG R05237.
- H2O + cis-3-Chloroallyl aldehyde <=> 2 H(+) + cis-3-Chloroacrylic acid in the intracellular. R05238 (EC 1.2.1.3), encoded by MYPE3920. KEGG R05238.
- H(+) + glycolate + Cl(-) <=> chloroacetate + H2O in the intracellular. Chloroacetic acid halidohydrolase (EC 3.8.1.10, 3.8.1.2, 3.8.1.3, 3.8.1.9), encoded by MetaCyc_GJBP_85_MONOMER or MetaCyc_GJBP_521_MONOMER or MetaCyc_GJBP_887_MONOMER or MetaCyc_GJBP_1047_MONOMER. KEGG R05287.

Genes: MYPE6210, MYPE6900, MYPE3920, MetaCyc_GJBP_85_MONOMER, MetaCyc_GJBP_521_MONOMER, MetaCyc_GJBP_887_MONOMER, MetaCyc_GJBP_1047_MONOMER

Subsystem: Chloroalkane and chloroalkene degradation